Lactobacillus plantarum strain RI-266 (Tjmoutinho/Lactobacillus): One carbon pool by folate
Organism: Lactiplantibacillus plantarum
11 reactions and 7 genes.
The model file names no subsystems; reactions are grouped by the subsystem or pathway that their identifiers have in BiGG, VMH, KEGG or MetaCyc, so a group may be only a fragment of its pathway.

1. 5-methyltetrahydrofolate:NADP+ oxidoreductase, EC 1.5.1.20
   NADP + 5-Methyltetrahydrofolate <-> NADPH + H+ + 5-10-Methylenetetrahydrofolate  (cytosol)
   Genes: 1590_._371_._peg_._3012

2. 5,10-methylenetetrahydrofolate:NADP+ oxidoreductase, EC 1.5.1.5
   NADP + 5-10-Methylenetetrahydrofolate <-> NADPH + 5-10-Methenyltetrahydrofolate  (cytosol)
   Genes: 1590_._371_._peg_._2568 and 1590_._371_._peg_._2568

3. 5,10-Methenyltetrahydrofolate 5-hydrolase(decyclizing), EC 3.5.4.9
   H2O + 5-10-Methenyltetrahydrofolate <-> H+ + 10-Formyltetrahydrofolate  (cytosol)
   Genes: 1590_._371_._peg_._2403 or (1590_._371_._peg_._2568 and 1590_._371_._peg_._2568)

4. Formate:tetrahydrofolate ligase (ADP-forming), EC 6.3.4.3
   ATP + Formate + Tetrahydrofolate <-> ADP + Phosphate + 10-Formyltetrahydrofolate  (cytosol)
   Genes: 1590_._371_._peg_._2403

5. rxn03005, EC 2.1.2.2
   2 H+ + Tetrahydrofolate + N-Formyl-GAR <-> H2O + 5-10-Methenyltetrahydrofolate + GAR  (cytosol)
   Genes: 1590_._371_._peg_._3346

6. S-Aminomethyldihydrolipoylprotein:(6S)-tetrahydrofolate aminomethyltransferase (ammonia-forming), EC 2.1.2.10
   H2O + 5-10-Methenyltetrahydrofolate <-> H+ + 5-Formyltetrahydrofolate  (cytosol)
   Genes: 1590_._371_._peg_._3346

7. 5-Formyltetrahydrofolate:L-glutamate N-formiminotransferase, EC 2.1.2.5
   L-Glutamate + 5-Formyltetrahydrofolate <-> H+ + Tetrahydrofolate + N-Formyl-L-glutamate  (cytosol)
   Genes: 1590_._371_._peg_._2552

8. 5,6,7,8-Tetrahydrofolate:NADP+ oxidoreductase, EC 1.5.1.3
   NADP + Tetrahydrofolate <-> NADPH + H+ + Dihydrofolate  (cytosol)
   Genes: 1590_._371_._peg_._2323

9. Dihydrofolate:NADP+ oxidoreductase, EC 1.5.1.3
   NADP + Dihydrofolate <-> NADPH + H+ + Folate  (cytosol)
   Genes: 1590_._371_._peg_._2323

10. 5-Formyltetrahydrofolate cyclo-ligase (ADP-forming), EC 6.3.3.2
   ATP + 5-Formyltetrahydrofolate -> ADP + Phosphate + 5-10-Methenyltetrahydrofolate  (cytosol)
   Genes: 1590_._371_._peg_._2596

11. 5-methyltetrahydrofolate:NAD+ oxidoreductase, EC 1.5.1.20
   NAD + 5-Methyltetrahydrofolate <-> NADH + H+ + 5-10-Methylenetetrahydrofolate  (cytosol)
   Genes: 1590_._371_._peg_._3012

Genes: 1590_._371_._peg_._3012, 1590_._371_._peg_._2568, 1590_._371_._peg_._2552, 1590_._371_._peg_._2403, 1590_._371_._peg_._2596, 1590_._371_._peg_._3346, 1590_._371_._peg_._2323